YL27 (AGStecher/OMM12-Resource): photorespiration II
Organism: an organism or community that the file does not name
3 reactions and 3 genes.

reaction | equation | compartment | EC | gene rule | PMID
rxn01106_c0: 2-Phospho-D-glycerate 2,3-phosphomutase | 2-Phospho-D-glycerate ⇌ 3-Phosphoglycerate | cytosol | 5.4.2.12 | QQR08586_1 or QQR09927_1 | -
rxn00692_c0: 5,10-Methylenetetrahydrofolate:glycine hydroxymethyltransferase | H2O + Glycine + 5-10-Methylenetetrahydrofolate ⇌ L-Serine + Tetrahydrofolate | cytosol | 2.1.2.1 | QQR08360_1 | -
rxn15964_c0: 5,10-methylenetetrahydromethanopterin:glycine hydroxymethyltransferase | L-Serine + H4MPT → H2O + Glycine + 5,10-Methylenetetrahydromethanopterin | cytosol | 2.1.2.1 | QQR08360_1 | - Closed in the default model.

Genes: QQR08360_1, QQR08586_1, QQR09927_1